One subsystem of AGORA2 Enterococcus faecalis F1, a genome-scale metabolic model of Enterococcus faecalis F1, version 2.01: 6 reactions and 7 genes.

reaction | equation | compartment | EC | gene rule | PMID
L-arabinitol:NADP oxidoreductase | L-arabinitol + NADP+ ⇌ L-arabinose + H+ + NADPH | cytosol | 1.1.1.21 | WO1_RS06695 or WO1_RS09690 | -
D-mannonate hydrolyase | D-Mannonate → 2-Dehydro-3-deoxy-D-gluconate + H2O | cytosol | 4.2.1.8 | WO1_RS17900 | -
2-dehydro-3-deoxygluconokinase | 2-Dehydro-3-deoxy-D-gluconate + ATP → 2-Dehydro-3-deoxy-D-gluconate 6-phosphate + ADP + H+ | cytosol | 2.7.1.178, 2.7.1.45 | WO1_RS06125 | -
L-ribulose-5-phosphate 3-epimerase | L-Ribulose 5-phosphate ⇌ L-Xylulose 5-phosphate | cytosol | 5.1.3.22, 5.-.-.- | 1169297.3.2793_38.peg | -
L-ribulose-phosphate 4-epimerase | L-Ribulose 5-phosphate ⇌ D-xylulose 5-phosphate(2-) | cytosol | 5.1.3.4 | WO1_RS09660 | -
Rhamnulokinase | ATP + L-xylulose ⇌ ADP + H+ + L-Xylulose 1-phosphate | cytosol | 2.7.1.5 | WO1_RS06165 | -

Subsystem: Pentose and glucuronate interconversions